filtered-Reactions.tbl (DriesClose/Validation-PaRMMoSaHN): aliphatic glucosinolate biosynthesis, side chain elongation cycle
Organism: an organism or community that the file does not name
3 reactions and 1 gene.

1. (2R,3S)-3-methylmalate:NAD+ oxidoreductase (rxn00735_c0), EC 1.1.1.85
   NAD + D-erythro-3-Methylmalate => CO2 + NADH + 2-Oxobutyrate  (cytosol)
   Genes: KMAKEL_18085
   KEGG R00994; MetaNetX MNXR106779

2. 3-Isopropylmalate:NAD+ oxidoreductase (rxn03062_c0), EC 1.1.1.85
   NAD + 3-Isopropylmalate <=> H+ + NADH + 2-isopropyl-3-oxosuccinate  (cytosol)
   Genes: KMAKEL_18085
   KEGG R04426; MetaNetX MNXR100878

3. 3-isopropylmalate dehydrogenase (rxn11245_c0), EC 1.1.1.85
   NAD + 3-Isopropylmalate => CO2 + NADH + 4MOP  (cytosol)
   Genes: KMAKEL_18085
   KEGG R10052; MetaNetX MNXR113436